peptidoglycan biosynthesis III (mycobacteria) in an organism or community that the file does not name
Subsystem of Yakk_modified_4 (Clem-Jos/pairwise_tool_comp), a genome-scale metabolic model of an organism or community that the file does not name. It holds 4 reactions and 7 genes.
The model file names no subsystems; reactions are grouped by the subsystem or pathway that their identifiers have in BiGG, VMH, KEGG or MetaCyc, so a group may be only a fragment of its pathway.

- CPD 11994 c + C1_c ⇌ CPD 11997 c + UMP_c in the cytoplasm. RXN-11028, encoded by COBRAProtein211.
- CPD 11997 c + UDP N ACETYL D GLUCOSAMINE c ⇌ CPD 11998 c + UDP_c + HYDROGEN MOLECULE c in the cytoplasm. RXN-11029, encoded by COBRAProtein301.
- 2 CPD 11998 c ⇌ CPD 12260 c + CPD 11984 c + HYDROGEN MOLECULE c in the cytoplasm. RXN-11301, encoded by COBRAProtein306 or COBRAProtein305 or COBRAProtein303 or COBRAProtein304 or COBRAProtein89.
- 2 CPD 12260 c + 4 WATER_c ⇌ CPD 12000 c + 4 D ALANINE c + CPD 11984 c + HYDROGEN MOLECULE c in the cytoplasm. RXN-11031, encoded by COBRAProtein89.

Genes: COBRAProtein89, COBRAProtein211, COBRAProtein301, COBRAProtein306, COBRAProtein305, COBRAProtein303, COBRAProtein304